DF (cumbof/muODE): L-arginine degradation IX (arginine:pyruvate transaminase pathway)
Organism: an organism or community that the file does not name
5 reactions and 2 genes.

reaction | equation | compartment | EC | gene rule | PMID
4-Guanidinobutanoate amidinohydrolase | H2O + 4-Guanidinobutanoate → Urea + GABA | cytosol | 3.5.3.7 | - | -
L-arginine:pyruvate aminotransferase | Pyruvate + L-Arginine ⇌ L-Alanine + 2-Oxo-5-guanidinopentanoate | cytosol | 2.6.1.84 | CP102279_1_104 | -
L-Arginine pyruvate transaminase | Pyruvate + L-Arginine ⇌ L-Alanine + 2-Oxoarginine | cytosol | 2.6.1.84 | CP102279_1_104 | -
Oxoarginine decarboxylase | H+ + 2-Oxoarginine → CO2 + 4-Guanidinobutanal | cytosol | 4.1.1.75 | CP102279_1_1707 | -
2-oxo-5-Guanidinopentanoate carboxy-lyase | H+ + 2-Oxo-5-guanidinopentanoate → CO2 + 4-Guanidinobutanal | cytosol | 4.1.1.75 | CP102279_1_1707 | -